253.52 (emmamglass/ProbioticsAndWomensHealth): Metabolism of xenobiotics by cytochrome P450
Organism: Chryseobacterium indologenes
29 reactions and 7 genes.
The model file names no subsystems; reactions are grouped by the subsystem or pathway that their identifiers have in BiGG, VMH, KEGG or MetaCyc, so a group may be only a fragment of its pathway.
The model names genes by KEGG entries, such as hsi:BOX17_13615. These are probably homologs, not this organism's own genes.

- 2,3-Epoxyaflatoxin B1 + GSH ⇌ Aflatoxin B1exo-8,9-epoxide-GSH in the cytosol. glutathione-S-transferase (EC 2.5.1.18), encoded by hsi:BOX17_13615 or mrm:A7982_02346.
- 2,2-Dichlorooxirane + GSH ⇌ 2-(S-Glutathionyl)acetyl chloride + H+ + Cl- in the cytosol. 1,1-Dichloroethylene-Epoxide:Glutathione S-(Chloroepoxyethyl)Transferase [2-(S-Glutathionyl)Acetyl-Chloride-Forming] (EC 2.5.1.18), encoded by hsi:BOX17_13615 or mrm:A7982_02346.
- TCE + GSH ⇌ DCVG + H+ + Cl- in the cytosol. Trichloroethene:Glutathione S-(1,2-Dichlorovinyl)Transferase (EC 2.5.1.18), encoded by hsi:BOX17_13615 or mrm:A7982_02346.
- GSH + 2-(S-Glutathionyl)acetyl chloride ⇌ 2-(S-Glutathionyl)acetyl glutathione + H+ + Cl- in the cytosol. 2-(S-Glutathionyl)Acetyl-Chloride:Glutathione 2-(S-Glutathionyl)Acetyltransferase (EC 2.5.1.18), encoded by hsi:BOX17_13615 or mrm:A7982_02346.
- Chloroacetyl chloride + GSH ⇌ S-(2-Chloroacetyl)glutathione + H+ + Cl- in the cytosol. Chloroacetyl-Chloride:Glutathione S-Chloroacetyltransferase (EC 2.5.1.18), encoded by hsi:BOX17_13615 or mrm:A7982_02346.
- 1-Nitronaphthalene-5,6-oxide + GSH ⇌ 1-Nitro-5-hydroxy-6-glutathionyl-5,6-dihydronaphthalene in the cytosol. 1-Nitro-5-Hydroxy-6-Glutathionyl-5,6-Dihydronaphthalene Glutathione-Lyase (Epoxide-Forming) (EC 2.5.1.18), encoded by hsi:BOX17_13615 or mrm:A7982_02346.
- 1-Nitronaphthalene-7,8-oxide + GSH ⇌ 1-Nitro-7-hydroxy-8-glutathionyl-7,8-dihydronaphthalene in the cytosol. 1-Nitro-7-Hydroxy-8-Glutathionyl-7,8-Dihydronaphthalene Glutathione-Lyase (Epoxide-Forming) (EC 2.5.1.18), encoded by hsi:BOX17_13615 or mrm:A7982_02346.
- Bromobenzene-2,3-oxide + GSH ⇌ 2,3-Dihydro-2-S-glutathionyl-3-hydroxy bromobenzene in the cytosol. 2,3-Dihydro-2-S-Glutathionyl-3-Hydroxy Bromobenzene Glutathione-Lyase (Epoxide-Forming) (EC 2.5.1.18), encoded by hsi:BOX17_13615 or mrm:A7982_02346.
- (1S,2R)-Naphthalene epoxide + GSH ⇌ (1S)-Hydroxy-(2S)-glutathionyl-1,2-dihydronaphthalene in the cytosol. (1S)-Hydroxy-(2S)-Glutathionyl-1,2-Dihydronaphthalene Glutathione-Lyase (Epoxide-Forming) (EC 2.5.1.18), encoded by hsi:BOX17_13615 or mrm:A7982_02346.
- 2,2-Dichloroacetaldehyde + GSH ⇌ S-(2,2-Dichloro-1-hydroxy)ethyl glutathione in the cytosol. S-(2,2-Dichloro-1-Hydroxy)Ethyl-Glutathione 2,2-Dichloroacetaldehyde-Lyase (Glutathione-Forming) (EC 2.5.1.18), encoded by hsi:BOX17_13615 or mrm:A7982_02346.
- Benzo[a]pyrene-4,5-oxide + GSH ⇌ 4,5-Dihydro-4-hydroxy-5-S-glutathionyl-benzo[a]pyrene in the cytosol. 4,5-Dihydro-4-Hydroxy-5-S-Glutathionyl-Benzo[A]Pyrene Glutathione-Lyase (Epoxide-Forming) (EC 2.5.1.18), encoded by hsi:BOX17_13615 or mrm:A7982_02346.
- 2-Bromoacetaldehyde + GSH ⇌ HBr + S-(Formylmethyl)glutathione + H+ in the cytosol. 2-Bromoacetaldehyde:Glutathione S-(Formylmethyl)Transferase (EC 2.5.1.18), encoded by hsi:BOX17_13615 or mrm:A7982_02346.
- 1,2-Dibromoethane + GSH ⇌ Glutathione episulfonium ion + H+ + 2 HBr in the cytosol. 1,2-Dibromoethane:Glutathione Ethylenetransferase (EC 2.5.1.18), encoded by hsi:BOX17_13615 or mrm:A7982_02346.
- GSH + (1S,2R)-Naphthalene epoxide ⇌ (1R)-Glutathionyl-(2R)-hydroxy-1,2-dihydronaphthalene in the cytosol. (1R)-Glutathionyl-(2R)-Hydroxy-1,2-Dihydronaphthalene Glutathione-Lyase (Epoxide-Forming) (EC 2.5.1.18), encoded by hsi:BOX17_13615 or mrm:A7982_02346.
- Bromobenzene-3,4-oxide + GSH ⇌ 3,4-Dihydro-3-hydroxy-4-S-glutathionyl bromobenzene in the cytosol. 3,4-Dihydro-3-Hydroxy-4-S-Glutathionyl Bromobenzene Glutathione-Lyase (Epoxide-Forming) (EC 2.5.1.18), encoded by hsi:BOX17_13615 or mrm:A7982_02346.
- GSH + 1-Nitronaphthalene-5,6-oxide ⇌ 1-Nitro-5-glutathionyl-6-hydroxy-5,6-dihydronaphthalene in the cytosol. 1-Nitro-5-Glutathionyl-6-Hydroxy-5,6-Dihydronaphthalene Glutathione-Lyase (Epoxide-Forming) (EC 2.5.1.18), encoded by hsi:BOX17_13615 or mrm:A7982_02346.
- (1R,2S)-Naphthalene epoxide + GSH ⇌ (1R)-Hydroxy-(2R)-glutathionyl-1,2-dihydronaphthalene in the cytosol. (1R)-Hydroxy-(2R)-Glutathionyl-1,2-Dihydronaphthalene Glutathione-Lyase (Epoxide-Forming) (EC 2.5.1.18), encoded by hsi:BOX17_13615 or mrm:A7982_02346.
- GSH + 1-Nitronaphthalene-7,8-oxide ⇌ 1-Nitro-7-glutathionyl-8-hydroxy-7,8-dihydronaphthalene in the cytosol. 1-Nitro-7-Glutathionyl-8-Hydroxy-7,8-Dihydronaphthalene Glutathione-Lyase (Epoxide-Forming) (EC 2.5.1.18), encoded by hsi:BOX17_13615 or mrm:A7982_02346.
- Chloral hydrate + NADH + H+ ⇌ Trichloroethanol + H2O + NAD in the cytosol. Trichloroethanol:NAD+ oxidoreductase (EC 1.1.1.1), encoded by efd:EFD32_0104 or clac:EG342_11865 or msal:DSM43276_04508 or mgk:FSB76_01850.
- H2O + Bromobenzene-3,4-oxide ⇌ Bromobenzene-3,4-dihydrodiol in the cytosol. bromobenzene-3,4-oxide hydrolase (EC 3.3.2.9), encoded by fal:FRAAL1691.
- H2O + (1R,2S)-Naphthalene epoxide ⇌ trans-1,2-Dihydronaphthalene-1,2-diol in the cytosol. (1R,2S)-naphthalene 1,2-oxide hydrolase (EC 3.3.2.9), encoded by fal:FRAAL1691.
- H2O + 2,3-Epoxyaflatoxin B1 ⇌ Aflatoxin B1 diol in the cytosol. epoxide hydrolase (EC 3.3.2.9), encoded by fal:FRAAL1691.
- 1a,11b-Dihydro-4,9-dimethylbenz[a]anthra[3,4-b]oxirene + H2O ⇌ trans-3,4-Dihydro-3,4-dihydroxy-7,12-dimethylbenz[a]anthracene in the cytosol. microsomal epoxide hydrolase (EC 3.3.2.9), encoded by fal:FRAAL1691.
- H2O + (1S,2R)-Naphthalene epoxide ⇌ 1,2-Dihydronaphthalene-1,2-diol in the cytosol. (1S,2R)-naphthalene 1,2-oxide hydrolase (EC 3.3.2.9), encoded by fal:FRAAL1691.
- Benzo[a]pyrene-7,8-oxide + H2O ⇌ Benzo[a]pyrene-cis-7,8-dihydrodiol in the cytosol. benzo[a]pyrene-7,8-oxide hydrolase (EC 3.3.2.9), encoded by fal:FRAAL1691.
- Benzo[a]pyrene-cis-7,8-dihydrodiol + GSH ⇌ 7,8-Dihydro-7-hydroxy-8-S-glutathionyl-benzo[a]pyrene + H2O in the cytosol. 7,8-dihydro-7-hydroxy-8-S-glutathionyl-benzo[a]pyrene hydrolase (EC 2.5.1.18), encoded by hsi:BOX17_13615 or mrm:A7982_02346.
- H2O + 1-Nitronaphthalene-5,6-oxide ⇌ 1,2-Dihydro-5-nitro-1,2-naphthalenediol in the cytosol. 1-nitronaphthalene-5,6-oxide hydrolase (EC 3.3.2.9), encoded by fal:FRAAL1691.
- 7,12-Dimethylbenz[a]anthracene 5,6-oxide + H2O ⇌ trans-5,6-Dihydro-5,6-dihydroxy-7,12-dimethylbenz[a]anthracene in the cytosol. microsomal epoxide hydrolase (EC 3.3.2.9), encoded by fal:FRAAL1691.
- H2O + Bromobenzene-2,3-oxide ⇌ Bromobenzene-2,3-dihydrodiol in the cytosol. bromobenzene-2,3-oxide hydrolase (EC 3.3.2.9), encoded by fal:FRAAL1691.